One subsystem of KBase model GCF_000317495.1, a genome-scale metabolic model of Crinalium epipsammum PCC 9333: 3 reactions and 1 gene.
The model file names no subsystems; reactions are grouped by the subsystem or pathway that their identifiers have in BiGG, VMH, KEGG or MetaCyc, so a group may be only a fragment of its pathway.

reaction | equation | compartment | EC | gene rule | PMID
ATP:propanoate adenylyltransferase | PPi + Propionyladenylate => ATP + Propionate | cytosol | 6.2.1.1, 6.2.1.17 | CRI9333_RS00465 | -
Propanoate:CoA ligase (ADP-forming) | ATP + CoA + Propionate <=> ADP + Phosphate + Propionyl-CoA | cytosol | 6.2.1.13 | CRI9333_RS00465 | -
Propionyladenylate:CoA propionyltransferase | CoA + Propionyladenylate => AMP + H+ + Propionyl-CoA | cytosol | 6.2.1.1, 6.2.1.17 | CRI9333_RS00465 | -

Subsystem: Propanoate metabolism